One subsystem of Path2Models BMID000000140926, a genome-scale metabolic model of Geobacter metallireducens (strain GS-15 / ATCC 53774 / DSM 7210): 7 reactions and 8 genes.
The model assigns no subsystems; reactions are grouped by the KEGG pathway of their KEGG reaction, so a group may be only a fragment of its pathway. Arrows are two-way because the pipeline did not curate directions.

reaction | equation | compartment | EC | gene rule | PMID
D-Ribulose-5-phosphate 3-epimerase | D-xylulose 5-phosphate(2-) <=> D-ribulose 5-phosphate(2-) | intracellular | 5.1.3.1 | Gmet_0067 or MetaCyc_GHNY_67_MONOMER | -
UTP:alpha-D-glucose-1-phosphate uridylyltransferase | H(+) + diphosphate(3-) + UDP-D-glucose(2-) <=> H(+) + UTP (3-) + alpha-D-glucose 1-phosphate(2-) | intracellular | 2.7.7.9 | Gmet_1159 or MetaCyc_GHNY_1169_MONOMER | -
UDP-glucose:NAD+ 6-oxidoreductase | H2O + UDP-D-glucose(2-) + 2 NAD(+) <=> 3 H(+) + 2 NADH(2-) + UDP-alpha-D-glucuronate(3-) | intracellular | 1.1.1.22 | Gmet_1430 or MetaCyc_GHNY_1453_MONOMER or MetaCyc_GHNY_2032_MONOMER | -
D-glucuronate aldose-ketose-isomerase | D-glucopyranuronate <=> D-fructuronate | intracellular | 5.3.1.12 | Gmet_0451 | -
D-Galacturonate aldose-ketose-isomerase | D-Tagaturonate <=> alpha-D-galacturonate | intracellular | 5.3.1.12 | Gmet_0451 | -
D-mannonate hydro-lyase | H2O + 2-dehydro-3-deoxy-D-gluconate <=> D-mannonate | intracellular | 4.2.1.8 | - | -
D-altronate hydro-lyase (2-dehydro-3-deoxy-D-gluconate-forming) | H2O + 2-dehydro-3-deoxy-D-gluconate <=> D-altronate | intracellular | 4.2.1.7 | - | -

Subsystem: Pentose and glucuronate interconversions